iNovo (GLBRC/iNovo): Fructose and mannose metabolism
Organism: an organism or community that the file does not name
4 reactions and 5 genes.
The model file names no subsystems; reactions are grouped by the subsystem or pathway that their identifiers have in BiGG, VMH, KEGG or MetaCyc, so a group may be only a fragment of its pathway.

reaction | equation | compartment | EC | gene rule | PMID
ATP:D-fructose 6-phosphotransferase | ATP + D-fructose => ADP + beta-D-Fructose 6-phosphate | cytosol | - | Saro_1885 | -
D-mannose-6-phosphate aldose-ketose-isomerase | D-Mannose 6-phosphate <=> beta-D-Fructose 6-phosphate | cytosol | - | Saro_0742 or Saro_0743 | -
fructose to glucose | D-fructose => D-glucose | periplasm | - | Saro_0757 | -
ATP:N-acetyl-D-glucosamine 6-phosphotransferase | ATP + N-acetyl-d-glucosamine => ADP + N-acetyl-d-glucosamine 6-phosphate | cytosol | - | Saro_2412 | -